One subsystem of Path2Models BMID000000141143, a genome-scale metabolic model of Salmonella typhimurium (strain LT2 / SGSC1412 / ATCC 700720): 22 reactions and 26 genes.
The model assigns no subsystems; reactions are grouped by the KEGG pathway of their KEGG reaction, so a group may be only a fragment of its pathway. Arrows are two-way because the pipeline did not curate directions.

1. Succinate-semialdehyde:NADP+ oxidoreductase, EC 1.2.1.16, 1.2.1.79
   2 H(+) + succinate(2-) + NADPH <-> 4-oxobutanoate + H2O + NADP(+)  (intracellular)
   Genes: gabD [STM2791] or STM4519 or MetaCyc_GH9O_1777_MONOMER or MetaCyc_GH9O_3459_MONOMER

2. 5-carboxymethyl-2-hydroxymuconic-semialdehyde:NADP+ oxidoreductase, EC 1.1.1.312, 1.2.1.45
   H(+) + H(+) + (3E)-5-oxopent-3-ene-1,2,5-tricarboxylate + NADPH <-> 5-Carboxymethyl-2-hydroxymuconic semialdehyde + H2O + NADP(+)  (intracellular)
   Genes: hpaE [STM1102]

3. 3,4-Dihydroxyphenylacetate:oxygen 2,3-oxidoreductase (decyclizing), EC 1.13.11.15
   H(+) + 5-Carboxymethyl-2-hydroxymuconic semialdehyde <-> dioxygen + (3,4-dihydroxyphenyl)acetate  (intracellular)
   Genes: hpaD [STM1103]

4. 4-hydroxyphenylacetate,NADH:oxygen oxidoreductase (3-hydroxylating), EC 1.14.14.9
   H2O + (3,4-dihydroxyphenyl)acetate + NAD(+) <-> H(+) + NADH(2-) + dioxygen + 4-hydroxyphenylacetate  (intracellular)
   Genes: hpaC [STM1098] or hpaB [STM1099]

5. Succinate-semialdehyde:NAD+ oxidoreductase, EC 1.2.1.16, 1.2.1.24
   2 H(+) + NADH(2-) + succinate(2-) <-> 4-oxobutanoate + H2O + NAD(+)  (intracellular)
   Genes: gabD [STM2791] or STM4519

6. 3,4-dihydroxyphenylethyleneglycol:NAD+ oxidoreductase, EC 1.1.1.1
   3,4-dihydroxyphenylethyleneglycol + NAD(+) <-> H(+) + NADH(2-) + 3,4-dihydroxymandelaldehyde  (intracellular)
   Genes: adhP [STM1567] or STM1627 or adhE [STM1749] or STM4044 or MetaCyc_GH9O_1491_MONOMER or MetaCyc_GH9O_1728_MONOMER or MetaCyc_GH9O_2684_MONOMER

7. 3-Hydroxyphenylacetate,NADH:oxygen oxidoreductase (3-hydroxylating), EC 1.14.14.9
   H2O + (3,4-dihydroxyphenyl)acetate + NAD(+) <-> H(+) + NADH(2-) + 3-hydroxyphenylacetate + dioxygen  (intracellular)
   Genes: hpaC [STM1098] or hpaB [STM1099]

8. 5-carboxymethyl-2-hydroxymuconic-semialdehyde:NAD+ oxidoreductase, EC 1.1.1.312, 1.2.1.45, 1.2.1.60
   2 H(+) + NADH(2-) + (3E)-5-oxopent-3-ene-1,2,5-tricarboxylate <-> 5-Carboxymethyl-2-hydroxymuconic semialdehyde + H2O + NAD(+)  (intracellular)
   Genes: hpaE [STM1102]

9. 4-Hydroxyphenylethanol:NAD+ oxidoreductase, EC 1.1.1.1, 1.1.1.90
   H(+) + NADH(2-) + (4-hydroxyphenyl)acetaldehyde <-> 2-(4-hydroxyphenyl)ethanol + NAD(+)  (intracellular)
   Genes: MetaCyc_GH9O_1491_MONOMER or MetaCyc_GH9O_1728_MONOMER or MetaCyc_GH9O_2684_MONOMER

10. Gentisate:oxygen 1,2-oxidoreductase (decyclizing), EC 1.13.11.4
   H(+) + 3-maleylpyruvate <-> dioxygen + 2,5-dihydroxybenzoate  (intracellular)
   Genes: STM2178

11. L-Tyrosine:oxygen oxidoreductase (deaminating), EC 1.4.3.2
   H(+) + H2O + dioxygen + L-tyrosine zwitterion <-> H(+) + NH4(+) + 3-(4-hydroxyphenyl)pyruvate + hydrogen peroxide  (intracellular)
   Genes: aspC [STM0998] or hisC [STM2073] or tyrB [STM4248]

12. L-tyrosine:2-oxoglutarate aminotransferase, EC 2.6.1.1, 2.6.1.5, 2.6.1.57, 2.6.1.9
   2-oxoglutarate + L-tyrosine zwitterion <-> 3-(4-hydroxyphenyl)pyruvate + L-glutamate  (intracellular)
   Genes: aspC [STM0998] or hisC [STM2073] or tyrB [STM4248]

13. L-tyrosine:pyruvate aminotransferase, EC 2.6.1.58
   pyruvate + L-tyrosine zwitterion <-> 3-(4-hydroxyphenyl)pyruvate + L-alanine zwitterion  (intracellular)
   Genes: aspC [STM0998] or hisC [STM2073] or tyrB [STM4248]

14. 4-hydroxy-2-oxo-heptandioate succinate semialdehyde-lyase (pyruvate-forming), EC 4.1.2.-, 4.1.2.n4
   4-oxobutanoate + pyruvate <-> 4-hydroxy-2-ketopimelate  (intracellular)
   Genes: hpaI [STM1106]

15. R04895, EC 4.2.1.-
   2-oxohept-3-enedioate + H2O <-> 4-hydroxy-2-ketopimelate  (intracellular)
   Genes: hpaH [STM1105]

16. R04131, EC 4.2.1.-
   H2O + 2-Oxohept-3-enedioate <-> 4-hydroxy-2-ketopimelate  (intracellular)
   Genes: hpaH [STM1105]

17. 3-Maleylpyruvate cis-trans-isomerase, EC 5.2.1.2, 5.2.1.4
   3-maleylpyruvate <-> 3-fumarylpyruvate  (intracellular)
   Genes: STM2176

18. 3-fumarylpyruvate fumarylhydrolase, EC 3.7.1.-, 3.7.1.20, 3.7.1.5
   H2O + 3-fumarylpyruvate <-> H(+) + pyruvate + fumarate(2-)  (intracellular)
   Genes: STM2177

19. 5-Carboxymethyl-2-hydroxymuconate delta2,delta4-2-oxo,delta3-isomerase, EC 5.3.3.10
   (3E)-5-oxopent-3-ene-1,2,5-tricarboxylate <-> 5-Carboxy-2-oxohept-3-enedioate  (intracellular)
   Genes: hpaF [STM1104]

20. 5-oxopent-3-ene-1,2,5-tricarboxylate carboxy-lyase, EC 4.1.1.68
   H(+) + 5-Carboxy-2-oxohept-3-enedioate <-> CO(2) + 2-oxohept-3-enedioate  (intracellular)
   Genes: hpaG [STM1101]

21. R04134, EC 5.3.3.-
   2-oxohept-3-enedioate <-> 2-Oxohept-3-enedioate  (intracellular)
   Genes: hpaG [STM1101]

22. R03943, EC 2.1.1.-
   H(+) + S-adenosyl-L-homocysteine + Hordenine <-> S-adenosyl-L-methionine + N-methyltyraminium  (intracellular)
   Genes: fliB [STM1958]

Genes: gabD, STM4519, MetaCyc_GH9O_1777_MONOMER, MetaCyc_GH9O_3459_MONOMER, adhP, STM1627, adhE, STM4044, MetaCyc_GH9O_1491_MONOMER, MetaCyc_GH9O_1728_MONOMER, MetaCyc_GH9O_2684_MONOMER, STM2176, STM2178, hpaD, hpaC, hpaB, aspC, hisC, tyrB, hpaF, hpaG, hpaH, hpaI, hpaE, fliB, STM2177

Subsystem: Tyrosine metabolism